Model Exported from COBRA Toolbox (hongzhonglu/yeast_GEM_multi_omics_analysis): Glutathione metabolism
Organism: Saccharomyces cerevisiae S288C
11 reactions and 19 genes.

1. hydrogen peroxide reductase (thioredoxin)
   H+ + hydrogen peroxide + TRX1 -> 2 H2O + TRX1 disulphide  (cytoplasm)
   Genes: (TRX2 [YGR209C] and AHP1 [YLR109W]) or (TRX1 [YLR043C] and AHP1 [YLR109W])
   Note: MetaNetX ID curated (PR #220) | model.S(608,437) curated (PR #222)

2. thioredoxin reductase (NADPH)
   NADPH + TRX1 disulphide -> NADP(+) + TRX1  (cytoplasm)
   Genes: (TRR1 [YDR353W] and TRX2 [YGR209C]) or (TRR1 [YDR353W] and TRX1 [YLR043C]) or TRR1 [YDR353W]
   Note: alternative MetaNetX ID MNXR137353 (PR #220) | model.S(601,796) curated (PR #222)

3. Cys-Gly metallodipeptidase DUG1 (EC 3.4.13.-) (Deficient in utilization of glutathione protein 1) (GSH degradosomal complex subunit DUG1)
   H2O + R-S-Cysteinylglycine <-> L-glycine + S-Substituted L-cysteine  (cytoplasm)
   Genes: DUG1 [YFR044C]
   Note: added after new annotation (PR #142)

4. glutathione synthetase
   ATP + L-gamma-glutamyl-L-cysteine + L-glycine -> ADP + glutathione + H+ + phosphate  (cytoplasm)
   Genes: GSH2 [YOL049W]

5. g-glutamyltransferase
   glutathione + L-alanine -> L-cysteinylglycine + L-gamma-glutamyl-L-alanine  (cytoplasm)
   Genes: ECM38 [YLR299W]

6. L-cysteinylglycine dipeptidase
   H2O + L-cysteinylglycine <-> L-cysteine + L-glycine  (cytoplasm)
   Genes: DUG1 [YFR044C]
   Note: added after new annotation (PR #142)

7. glutathione peridoxase
   2 glutathione + hydrogen peroxide -> glutathione disulfide + 2 H2O  (cytoplasm)
   Genes: URE2 [YNL229C] or GPX2 [YBR244W] or GRX1 [YCL035C] or GRX2 [YDR513W] or HYR1 [YIR037W] or GPX1 [YKL026C]
   Note: rxnDirection curated (PR #227)

8. glutathione oxidoreductase
   glutathione disulfide + H+ + NADPH -> 2 glutathione + NADP(+)  (cytoplasm)
   Genes: (GRX1 [YCL035C] and GLR1 [YPL091W]) or (GRX3 [YDR098C] and GLR1 [YPL091W]) or (GRX2 [YDR513W] and GLR1 [YPL091W]) or (GRX4 [YER174C] and GLR1 [YPL091W])

9. S-adenosylmethioninamine:cadaverine 3-aminopropyltransferase
   S-adenosylmethioninamine + cadaverine -> 5'-S-methyl-5'-thioadenosine + H+ + aminopropylcadaverine  (cytoplasm)
   Genes: SPE3 [YPR069C] or SPE4 [YLR146C]
   Note: New rxns from databases curation (PR #304)

10. glutathione oxidoreductase
   glutathione disulfide + H+ + NADPH -> 2 glutathione + NADP(+)  (cytoplasm)
   Genes: GRX5 [YPL059W] and GLR1 [YPL091W]

11. glutathione peroxidase, mitochondria
   2 glutathione + hydrogen peroxide -> glutathione disulfide + 2 H2O  (cytoplasm)
   Genes: GRX5 [YPL059W]
   Note: rxnDirection curated (PR #227)

Genes: ECM38, GRX1, GLR1, GRX3, GRX2, GRX4, GRX5, URE2, GPX2, HYR1, GPX1, GSH2, TRX2, AHP1, TRX1, TRR1, DUG1, SPE3, SPE4